Polycyclic aromatic hydrocarbon degradation (AlexandruMihai18/Cellular-Signaling-Benchmark): genome-scale metabolic model of an organism or community that the file does not name
File rn00624.xml in the GitHub repository AlexandruMihai18/Cellular-Signaling-Benchmark.
Model of “Polycyclic aromatic hydrocarbon degradation”
KGML comment: “Creation date: Jun 27, 2019 15:10:13 +0900 (GMT+9)” KGML version was: 0.72
This model has been automatically generated by KEGGtranslatorV2.5 (KEGGtranslator: visualizing and converting the KEGG PATHWAY database to various formats. Wrzodek C, Dräger A, Zell A. Bioinformatics. 2011, 27:2314-2315) using information coming from the KEGG PATHWAY Database ( original pathway).

The model has 109 reactions, 109 metabolites and 0 genes. Metabolites by compartment: polycyclic aromatic hydrocarbon degradation 109.
The model file names no subsystems; reactions are grouped by the subsystem or pathway that their identifiers have in BiGG, VMH, KEGG or MetaCyc, so a group may be only a fragment of its pathway.

Subsystems (reactions, genes):
- Polycyclic aromatic hydrocarbon degradation: 103, 0
- Benzoate degradation: 3, 0
- Reactions with no subsystem: 2, 0
- Dioxin degradation: 1, 0